bin38.mdl (vicru93/Community-scale-metabolic-modelling-in-AD): Ubiquinone and other terpenoid-quinone biosynthesis
Organism: an organism or community that the file does not name
10 reactions and 7 genes.
The model file names no subsystems; reactions are grouped by the subsystem or pathway that their identifiers have in BiGG, VMH, KEGG or MetaCyc, so a group may be only a fragment of its pathway.

reaction | equation | compartment | EC | gene rule | PMID
rxn00527_c0: L-Tyrosine:2-oxoglutarate aminotransferase | 2-Oxoglutarate + L-Tyrosine <=> L-Glutamate + p-hydroxyphenylpyruvate | cytosol | 2.6.1.1, 2.6.1.9, 2.6.1.57, 2.6.1.5 | (bin38.fa_assembly.RAST.CDS.596 and bin38.fa_assembly.RAST.CDS.3262_mRNA and bin38.fa_assembly.RAST.CDS.2794 and bin38.fa_assembly.RAST.CDS.596_mRNA and bin38.fa_assembly.RAST.CDS.3262) or bin38.fa_assembly.RAST.CDS.2794 or (bin38.fa_assembly.RAST.CDS.2023 and bin38.fa_assembly.RAST.CDS.2023_mRNA) | -
rxn00966_c0: chorismate pyruvate-lyase (4-hydroxybenzoate-forming) | Chorismate => 4-Hydroxybenzoate + Pyruvate | cytosol | 4.1.3.40 | - | -
rxn03893_c0: all-trans-octaprenyl-diphosphate:4-hydroxybenzoate 3-octaprenyltransferase | 4-Hydroxybenzoate + Farnesylfarnesylgeraniol => 3-Octaprenyl-4-hydroxybenzoate + PPi + H+ | cytosol | 2.5.1.39, 2.5.1.- | - | -
rxn03393_c0: 3-octaprenyl-4-hydroxybenzoate carboxy-lyase | H+ + 3-Octaprenyl-4-hydroxybenzoate => CO2 + 2-Octaprenylphenol | cytosol | 4.1.1.- | - | -
rxn01258_c0: Chorismate hydroxymutase | Chorismate => Isochorismate | cytosol | 5.4.99.6, 5.4.4.2 | - | -
rxn11702_c0: 2-succinyl-5-enolpyruvyl-6-hydroxy-3-cyclohexene-1-carboxylate synthase | 2-Oxoglutarate + H+ + Isochorismate => CO2 + 2-Succinyl-5-enolpyruvyl-6-hydroxy-3-cyclohexene-1-carboxylate | cytosol | 2.2.1.9 | - | -
rxn11703_c0: 2-succinyl-6-hydroxy-2,4-cyclohexadiene-1-carboxylate synthase | 2-Succinyl-5-enolpyruvyl-6-hydroxy-3-cyclohexene-1-carboxylate => SHCHC + Pyruvate | cytosol | 4.2.99.20 | - | -
rxn02832_c0: (1R,6R)-6-hydroxy-2-succinylcyclohexa-2,4-diene-1-carboxylate hydrolyase (2-succinylbenzoate-forming) | SHCHC => H2O + Succinylbenzoate | cytosol | 4.2.1.113 | - | -
rxn02831_c0: O-Succinylbenzoate:CoA ligase (AMP-forming) | Succinylbenzoate + ATP + CoA => PPi + AMP + H+ + Succinylbenzoyl-CoA | cytosol | 6.2.1.26 | - | -
rxn03395_c0: S-adenosyl-L-methionine:3-(all-trans-octaprenyl)benzene-1,2-diol 2-O-methyltransferase | S-Adenosyl-L-methionine + 2-Octaprenyl-6-hydroxyphenol => S-Adenosyl-homocysteine + H+ + 2-Octaprenyl-6-methoxyphenol | cytosol | 2.1.1.222 | - | -

Genes: bin38.fa_assembly.RAST.CDS.596, bin38.fa_assembly.RAST.CDS.3262_mRNA, bin38.fa_assembly.RAST.CDS.2794, bin38.fa_assembly.RAST.CDS.596_mRNA, bin38.fa_assembly.RAST.CDS.3262, bin38.fa_assembly.RAST.CDS.2023, bin38.fa_assembly.RAST.CDS.2023_mRNA